Biotin metabolism in Shigella dysenteriae Sd197
Subsystem of KBase model GCF_000012005.1, a genome-scale metabolic model of Shigella dysenteriae Sd197. It holds 4 reactions and 5 genes.
The model file names no subsystems; reactions are grouped by the subsystem or pathway that their identifiers have in BiGG, VMH, KEGG or MetaCyc, so a group may be only a fragment of its pathway.

reaction | equation | compartment | EC | gene rule | PMID
rxn08179_c0: Biotin sulfoxide reductase | NADPH + H+ + d-biotin d-sulfoxide <=> H2O + NADP + BIOT | cytosol | - | SDY_4352 | -
rxn02297_c0: 6-Carboxyhexanoyl-CoA:L-alanine C-carboxyhexanoyltransferase (decarboxylating) | L-Alanine + H+ + Pimeloyl-CoA => CoA + CO2 + 8-Amino-7-oxononanoate | cytosol | 2.3.1.47 | SDY_0830 | -
rxn02312_c0: S-Adenosyl-L-methionine:8-amino-7-oxononanoate aminotransferase | S-Adenosyl-L-methionine + 8-Amino-7-oxononanoate <=> 7-8-Diaminononanoate + S-Adenosyl-4-methylthio-2-oxobutanoate | cytosol | 2.6.1.62 | SDY_0832 | -
rxn02277_c0: 7,8-Diaminononanoate:carbon-dioxide cyclo-ligase | ATP + CO2 + 7-8-Diaminononanoate => ADP + Phosphate + 3 H+ + Dethiobiotin | cytosol | 6.3.3.3 | SDY_0828 and SDY_1563 | -

Genes: SDY_0832, SDY_0828, SDY_1563, SDY_4352, SDY_0830